One subsystem of Gut microbiome atlas model msp_0109, a genome-scale metabolic model of [Clostridium] scindens 2 (metagenomic species pangenome msp_0109): 8 reactions.
The model file names no subsystems; reactions are grouped by the subsystem or pathway that their identifiers have in BiGG, VMH, KEGG or MetaCyc, so a group may be only a fragment of its pathway.

1. GTP 7,8-8,9-dihydrolase (pyrophosphate-forming), EC 3.5.4.25
   3 H2O + GTP => PPi + Formate + H+ + 2,5-Diamino-6-(5'-phosphoribosylamino)-4-pyrimidineone  (cytosol)

2. pyrimidine phosphatase, EC 3.1.3.-
   H2O + 5-Amino-6--5-phosphoribitylaminouracil => Phosphate + H+ + 4--1-D-Ribitylamino-5-aminouracil  (cytosol)

3. 6,7-Dimethyl-8-(1-D-ribityl)lumazine:6,7-dimethyl-8-(1-D-ribityl), EC 2.5.1.9
   4--1-D-Ribitylamino-5-aminouracil + 3-4-dihydroxy-2-butanone4-phosphate <=> 2 H2O + Phosphate + H+ + 6-7-Dimethyl-8--1-D-ribityllumazine  (cytosol)

4. 6,7-Dimethyl-8-(1-D-ribityl)lumazine:6,7-dimethyl-8-(1-D-ribityl), EC 2.5.1.9
   2 6-7-Dimethyl-8--1-D-ribityllumazine => Riboflavin + 4--1-D-Ribitylamino-5-aminouracil  (cytosol)

5. ATP:riboflavin 5'-phosphotransferase, EC 2.7.1.26
   ATP + Riboflavin => ADP + FMN  (cytosol)

6. ATP:FMN adenylyltransferase, EC 2.7.7.2
   ATP + FMN => PPi + FAD  (cytosol)

7. Riboflavin-5-phosphate phosphohydrolase (acid optimum), EC 3.1.3.2
   H2O + FMN => Phosphate + H+ + Riboflavin  (cytosol)

8. 3,4-Dihydroxy-2-butanone 4-phosphate synthase, EC 4.1.99.12
   D-Ribulose5-phosphate => Formate + H+ + 3-4-dihydroxy-2-butanone4-phosphate  (cytosol)

Subsystem: Riboflavin metabolism